One subsystem of AGORA 1.03 Clostridium sp. 7_2_43FAA, a genome-scale metabolic model of Clostridium sp. 7_2_43FAA: 8 reactions and 5 genes.

reaction | equation | compartment | EC | gene rule | PMID
Formate Dehydrogenase | Formate + NAD+ => CO2 + NADH | cytosol | 1.2.1.2 | 457396.3.peg.593 | -
Glycolaldehyde Dehydrogenase | glycolaldehyde + H2O + NAD+ => glycolate + 2 H+ + NADH | cytosol | 1.2.1.21 | - | -
Glycolate oxidase | glycolate + O2 => glyoxylate + Hydrogen peroxide | cytosol | 1.1.3.15 | 457396.3.peg.3247 | -
Glyoxylate Oxidase | glyoxylate + H2O + NAD+ => 2 H+ + NADH + oxalate(2-) | cytosol | - | 457396.3.peg.942 | -
Glycolate oxidase | glycolate + Ubiquinone-8 => glyoxylate + Ubiquinol-8 | cytosol | - | 457396.3.peg.3247 | -
Glycolate oxidase | glycolate + Menaquinone 8 => glyoxylate + Menaquinol 8 | cytosol | - | 457396.3.peg.3247 | -
Glycolate oxidase | 2-Demethylmenaquinone 8 + glycolate => 2-Demethylmenaquinol 8 + glyoxylate | cytosol | - | 457396.3.peg.3247 | -
L(+)-tartrate dehydratase | L-tartrate => H2O + Oxaloacetate | cytosol | 4.2.1.32 | 457396.3.peg.1341 and 457396.3.peg.1342 | -

Genes: 457396.3.peg.593, 457396.3.peg.942, 457396.3.peg.3247, 457396.3.peg.1341, 457396.3.peg.1342

Subsystem: Glyoxylate and dicarboxylate metabolism